Beta oxidation of di-unsaturated fatty acids (n-6) (mitochondrial) in Homo sapiens
Subsystem of blankName (saracardoso/Metabolic_Models), a genome-scale metabolic model of Homo sapiens. It holds 19 reactions and 16 genes.

1. MAR03275, EC 1.3.8.7, 1.3.8.8, 1.3.8.9, 1.3.99.-
   FAD + linoleoyl-CoA -> FADH2 + trans,cis,cis-2,9,12-octadecatrienoyl-CoA  (mitochondria)
   Genes: ACADVL or ACADL or ACADM or ACAD9
   Evidence: PMID 8973539, 10407780, 11356167
   MetaNetX MNXR125224

2. MAR03277, EC 4.2.1.17
   H2O + trans,cis,cis-2,9,12-octadecatrienoyl-CoA -> (3S)-3-hydroxylinoleoyl-CoA  (mitochondria)
   Genes: HADHA and EHHADH and ECHS1
   Evidence: PMID 9920399, 10407780, 7923814, 9568246

3. MAR03278, EC 1.1.1.35, 1.1.1.211
   (3S)-3-hydroxylinoleoyl-CoA + NAD+ -> 3-oxolinoleoyl-CoA + H+ + NADH  (mitochondria)
   Genes: HSD17B10 and HADHA and HADH
   Evidence: PMID 7846063

4. MAR03279, EC 2.3.1.16, 1.1.1.211
   3-oxolinoleoyl-CoA + CoA -> acetyl-CoA + cis,cis-palmito-7,10-dienoyl-CoA  (mitochondria)
   Genes: HADHA and HADHB and ACAA2
   Evidence: PMID 10407780, 9920399, 7923814, 9568246

5. MAR03280, EC 1.3.8.7, 1.3.8.8, 1.3.8.9, 1.3.99.-
   cis,cis-palmito-7,10-dienoyl-CoA + FAD -> FADH2 + trans,cis,cis-2,7,10-hexadecatrienoyl-CoA  (mitochondria)
   Genes: ACADVL or ACADL or ACADM or ACAD9
   Evidence: PMID 8973539, 10407780, 11356167

6. MAR03281, EC 4.2.1.17
   H2O + trans,cis,cis-2,7,10-hexadecatrienoyl-CoA -> (3S)-3-hydroxy-cis,cis-palmito-7,10-dienoyl-CoA  (mitochondria)
   Genes: HADHA and EHHADH and ECHS1
   Evidence: PMID 9920399, 9568246, 7923814, 10407780, 7775433, 10407780

7. MAR03282, EC 1.1.1.35, 1.1.1.211
   (3S)-3-hydroxy-cis,cis-palmito-7,10-dienoyl-CoA + NAD+ -> 3-oxo-cis,cis-7,10-hexadecadienoyl-CoA + H+ + NADH  (mitochondria)
   Genes: HSD17B10 and HADHA and HADH
   Evidence: PMID 10407780, 7775433

8. MAR03283, EC 2.3.1.16, 1.1.1.211
   3-oxo-cis,cis-7,10-hexadecadienoyl-CoA + CoA -> acetyl-CoA + cis,cis-myristo-5,8-dienoyl-CoA  (mitochondria)
   Genes: HADHA and HADHB and ACAA2
   Evidence: PMID 10407780, 9568246, 7923814, 9920399, 7775433, 10407780

9. MAR03284, EC 1.3.8.7, 1.3.8.8, 1.3.8.9, 1.3.99.-
   cis,cis-myristo-5,8-dienoyl-CoA + FAD -> FADH2 + trans-2-cis,cis-5,8-tetradecatrienoyl-CoA  (mitochondria)
   Genes: ACADVL or ACADL or ACADM or ACAD9
   Evidence: PMID 8973539, 10407780, 11356167

10. MAR03285, EC 4.2.1.17
   H2O + trans-2-cis,cis-5,8-tetradecatrienoyl-CoA -> 3(S)-hydroxy-(5Z,8Z)-tetradecadienoyl-CoA  (mitochondria)
   Genes: HADHA and EHHADH and ECHS1

11. MAR03286, EC 1.1.1.35, 1.1.1.211
   3(S)-hydroxy-(5Z,8Z)-tetradecadienoyl-CoA + NAD+ -> 3-oxo-cis,cis-5,8-tetradecadienoyl-CoA + H+ + NADH  (mitochondria)
   Genes: HSD17B10 and HADHA and HADH

12. MAR03287, EC 2.3.1.16, 1.1.1.211
   3-oxo-cis,cis-5,8-tetradecadienoyl-CoA + CoA -> acetyl-CoA + cis,cis-3,6-dodecadienoyl-CoA  (mitochondria)
   Genes: HADHA and HADHB and ACAA2

13. MAR03288, EC 5.3.3.8, 5.3.3.-
   cis,cis-3,6-dodecadienoyl-CoA -> trans,cis-lauro-2,6-dienoyl-CoA  (mitochondria)
   Genes: ECH1 or ECI1 or ECI2 or EHHADH
   Evidence: PMID 10407780
   KEGG R04756; MetaNetX MNXR109096

14. MAR03290, EC 4.2.1.17
   H2O + trans,cis-lauro-2,6-dienoyl-CoA -> (3S)-3-hydroxydodec-cis-6-enoyl-CoA  (mitochondria)
   Genes: HADHA and EHHADH and ECHS1
   Evidence: PMID 9920399, 10407780, 7923814, 9568246
   MetaNetX MNXR125225

15. MAR03292, EC 1.1.1.35, 1.1.1.211
   (3S)-3-hydroxydodec-cis-6-enoyl-CoA + NAD+ -> 3-oxolaur-6-cis-enoyl-CoA + H+ + NADH  (mitochondria)
   Genes: HSD17B10 and HADHA and HADH

16. MAR03293, EC 2.3.1.16, 1.1.1.211
   3-oxolaur-6-cis-enoyl-CoA + CoA -> 4-cis-decenoyl-CoA + acetyl-CoA  (mitochondria)
   Genes: HADHA and HADHB and ACAA2
   Evidence: PMID 7923814, 9920399, 10407780, 9568246

17. MAR03294, EC 1.3.8.7, 1.3.8.8, 1.3.8.9, 1.3.99.-
   4-cis-decenoyl-CoA + FAD -> 2-trans-4-cis-decadienoyl-CoA + FADH2  (mitochondria)
   Genes: ACADVL or ACADL or ACADM or ACAD9
   Evidence: PMID 8973539, 10407780, 11356167

18. MAR03296, EC 1.3.1.34
   2-trans-4-cis-decadienoyl-CoA + H+ + NADH -> NAD+ + trans-3-decenoyl-CoA  (mitochondria)
   Genes: DECR1 or DECR2
   Evidence: PMID 7775433, 11356164
   MetaNetX MNXR124610

19. MAR03298, EC 5.3.3.8
   (2E)-decenoyl-CoA <-> trans-3-decenoyl-CoA  (mitochondria)
   Genes: ECI1 or ECI2
   Evidence: PMID 11356164, 7775433
   MetaNetX MNXR118942